# Microbial metabolism in diverse environments - Mycobacterium ostraviense (part 1 of 2)
KEGG pathway mot01120
Organism: Mycobacterium ostraviense (Prokaryotes > Bacteria > Actinomycetota > Mycobacterium)
Derived from the reference map by orthology, which does not show that the pathway is active here.
Only part of this genome's gene assignments is listed here.
Class: Pathway map

[Pentose phosphate pathway (Pentose phosphate cycle) (module M00004, complete in this genome)]
1. beta-D-Glucose 6-phosphate <=> D-Glucono-1,5-lactone 6-phosphate. beta-D-Glucose 6-phosphate + NADP+ <=> D-Glucono-1,5-lactone 6-phosphate + NADPH + H+ (R02736, EC 1.1.1.363, 1.1.1.49). Catalysed by glucose-6-phosphate 1-dehydrogenase: LTS72_03475, zwf (LTS72_13100), LTS72_23060. Alternatively: beta-D-Glucose 6-phosphate + NAD+ <=> D-Glucono-1,5-lactone 6-phosphate + NADH + H+ (R10907, EC 1.1.1.363). Catalysed by glucose-6-phosphate 1-dehydrogenase: LTS72_03475, zwf, LTS72_23060.
2. D-Glucono-1,5-lactone 6-phosphate <=> 6-Phospho-D-gluconate. D-Glucono-1,5-lactone 6-phosphate + H2O <=> 6-Phospho-D-gluconate (R02035, EC 3.1.1.31). Catalysed by 6-phosphogluconolactonase: pgl (LTS72_13110).
3. 6-Phospho-D-gluconate <=> D-Ribulose 5-phosphate. 6-Phospho-D-gluconate + NADP+ <=> D-Ribulose 5-phosphate + CO2 + NADPH + H+ (R01528, EC 1.1.1.44). Catalysed by 6-phosphogluconate dehydrogenase: gnd (LTS72_03480), gndA (LTS72_10640). Alternatively: 6-Phospho-D-gluconate + NAD+ <=> D-Ribulose 5-phosphate + CO2 + NADH + H+ (R10221, EC 1.1.1.343). Catalysed by 6-phosphogluconate dehydrogenase: gnd, gndA.
4. D-Ribulose 5-phosphate <=> D-Xylulose 5-phosphate (R01529, EC 5.1.3.1). Catalysed by ribulose-phosphate 3-epimerase: rpe (LTS72_13335).
5. From the product of step 3: D-Ribulose 5-phosphate <=> D-Ribose 5-phosphate. D-Ribose 5-phosphate <=> D-Ribulose 5-phosphate (R01056, EC 5.3.1.6). Catalysed by ribose 5-phosphate isomerase B: LTS72_05745.
6. D-Ribose 5-phosphate + D-Xylulose 5-phosphate <=> Sedoheptulose 7-phosphate + D-Glyceraldehyde 3-phosphate. Sedoheptulose 7-phosphate + D-Glyceraldehyde 3-phosphate <=> D-Ribose 5-phosphate + D-Xylulose 5-phosphate (R01641, EC 2.2.1.1). Catalysed by transketolase: tkt (LTS72_13090).
7. Sedoheptulose 7-phosphate + D-Glyceraldehyde 3-phosphate <=> D-Erythrose 4-phosphate + D-Fructose 6-phosphate (R08575, EC 2.2.1.2). Catalysed by transaldolase: tal (LTS72_13095).
8. D-Erythrose 4-phosphate + D-Xylulose 5-phosphate <=> D-Fructose 6-phosphate + D-Glyceraldehyde 3-phosphate. D-Fructose 6-phosphate + D-Glyceraldehyde 3-phosphate <=> D-Erythrose 4-phosphate + D-Xylulose 5-phosphate (R01067, EC 2.2.1.1). Catalysed by transketolase: tkt.
9. D-Fructose 6-phosphate <=> alpha-D-Glucose 6-phosphate. alpha-D-Glucose 6-phosphate <=> D-Fructose 6-phosphate (R13199, EC 5.3.1.9). Catalysed by glucose-6-phosphate isomerase: pgi (LTS72_02390).
10. alpha-D-Glucose 6-phosphate <=> beta-D-Glucose 6-phosphate (R02739, EC 5.3.1.9). Catalysed by glucose-6-phosphate isomerase: pgi.

[Dissimilatory nitrate reduction, nitrate => ammonia (module M00530, complete in this genome)]
1. Nitrate <=> Nitrite. Nitrite + Acceptor + H2O <=> Nitrate + Reduced acceptor (R00798, EC 1.7.99.-). Catalysed by nitrate reductase / nitrite oxidoreductase, beta subunit: narH (LTS72_03850), narH (LTS72_16290); nitrate reductase gamma subunit: narI (LTS72_03860), narI (LTS72_16280). Alternatively: Nitrate + Hydroquinone <=> Nitrite + Quinone + H2O (R09497, EC 1.7.5.1). Catalysed by nitrate reductase / nitrite oxidoreductase, beta subunit: narH; nitrate reductase gamma subunit: narI.
2. Nitrite <=> Ammonia. Ammonia + 3 NAD+ + 2 H2O <=> Nitrite + 3 NADH + 3 H+ (R00787, EC 1.7.1.15). Catalysed by nitrite reductase (NADH) large subunit: nirB (LTS72_16270), nirB (LTS72_23345); nitrite reductase (NADH) small subunit: nirD (LTS72_16265), nirD (LTS72_23340).

[Phosphate acetyltransferase-acetate kinase pathway, acetyl-CoA => acetate (module M00579, complete in this genome)]
1. Acetyl-CoA <=> Acetyl phosphate. Acetyl-CoA + Orthophosphate <=> CoA + Acetyl phosphate (R00230, EC 2.3.1.8). Catalysed by phosphate acetyltransferase: pta (LTS72_22450).
2. Acetyl phosphate <=> Acetate. ATP + Acetate <=> ADP + Acetyl phosphate (R00315, EC 2.7.2.1). Catalysed by acetate kinase: LTS72_22445.

[CAM (Crassulacean acid metabolism), dark (module M00168, complete in this genome)]
1. Phosphoenolpyruvate + CO2 <=> Oxaloacetate. Orthophosphate + Oxaloacetate <=> H2O + Phosphoenolpyruvate + CO2 (R00345, EC 4.1.1.31). Catalysed by phosphoenolpyruvate carboxylase: ppc (LTS72_13125).
2. Oxaloacetate <=> (S)-Malate. (S)-Malate + NAD+ <=> Oxaloacetate + NADH + H+ (R00342, EC 1.1.1.37). Catalysed by malate dehydrogenase: LTS72_04315.

[Reductive pentose phosphate cycle (Calvin cycle) (module M00165, partly present)]
1. CO2 + D-Ribulose 1,5-bisphosphate <=> 3-Phospho-D-glycerate. Reaction R00024.
2. 3-Phospho-D-glycerate <=> 3-Phospho-D-glyceroyl phosphate. ATP + 3-Phospho-D-glycerate <=> ADP + 3-Phospho-D-glyceroyl phosphate (R01512, EC 2.7.2.3). Catalysed by phosphoglycerate kinase: LTS72_13175.
3. 3-Phospho-D-glyceroyl phosphate <=> D-Glyceraldehyde 3-phosphate. D-Glyceraldehyde 3-phosphate + Orthophosphate + NAD+ <=> 3-Phospho-D-glyceroyl phosphate + NADH + H+ (R01061, EC 1.2.1.12). Catalysed by glyceraldehyde 3-phosphate dehydrogenase (phosphorylating): gap (LTS72_13180).
4. D-Glyceraldehyde 3-phosphate <=> Glycerone phosphate (R01015, EC 5.3.1.1). Catalysed by triosephosphate isomerase (TIM): tpiA (LTS72_13170).
5. D-Glyceraldehyde 3-phosphate + Glycerone phosphate <=> D-Fructose 1,6-bisphosphate. D-Fructose 1,6-bisphosphate <=> Glycerone phosphate + D-Glyceraldehyde 3-phosphate (R01068, EC 4.1.2.13). Catalysed by fructose-bisphosphate aldolase, class II: fbaA (LTS72_22585).
6. D-Fructose 1,6-bisphosphate <=> D-Fructose 6-phosphate. D-Fructose 1,6-bisphosphate + H2O <=> D-Fructose 6-phosphate + Orthophosphate (R00762, EC 3.1.3.11). Catalysed by fructose-1,6-bisphosphatase II: glpX (LTS72_03350); fructose-bisphosphatase: LTS72_18575.
7. D-Fructose 6-phosphate + D-Glyceraldehyde 3-phosphate <=> D-Erythrose 4-phosphate + D-Xylulose 5-phosphate. Reaction R01067 (tkt), as in step 8 of module M00004.
8. D-Erythrose 4-phosphate + Glycerone phosphate <=> Sedoheptulose 1,7-bisphosphate. Sedoheptulose 1,7-bisphosphate <=> Glycerone phosphate + D-Erythrose 4-phosphate (R01829, EC 4.1.2.13). Catalysed by fructose-bisphosphate aldolase, class II: fbaA.
9. From the product of step 7: D-Erythrose 4-phosphate + D-Fructose 6-phosphate <=> Sedoheptulose 7-phosphate + D-Glyceraldehyde 3-phosphate. Reaction R08575 (tal), as in step 7 of module M00004.
10. From the product of step 8: Sedoheptulose 1,7-bisphosphate <=> Sedoheptulose 7-phosphate. Reaction R01845.
11. Sedoheptulose 7-phosphate + D-Glyceraldehyde 3-phosphate <=> D-Ribose 5-phosphate + D-Xylulose 5-phosphate. Reaction R01641 (tkt), as in step 6 of module M00004.
12. D-Ribose 5-phosphate <=> D-Ribulose 5-phosphate. Reaction R01056 (LTS72_05745), as in step 5 of module M00004.
13. From the product of step 11: D-Xylulose 5-phosphate <=> D-Ribulose 5-phosphate. Reaction R01529 (rpe), as in step 4 of module M00004.
14. D-Ribulose 5-phosphate <=> D-Ribulose 1,5-bisphosphate. Reaction R01523.

[Reductive citrate cycle (Arnon-Buchanan cycle) (module M00173, partly present)]
1. Acetyl-CoA <=> Pyruvate. 2 Reduced ferredoxin + Acetyl-CoA + CO2 + 2 H+ <=> 2 Oxidized ferredoxin + Pyruvate + CoA (R01196, EC 1.2.7.11). Catalysed by 2-oxoglutarate/2-oxoacid ferredoxin oxidoreductase subunit alpha: LTS72_05800; 2-oxoglutarate/2-oxoacid ferredoxin oxidoreductase subunit beta: LTS72_05805.
2. Pyruvate <=> Phosphoenolpyruvate. ATP + Pyruvate + H2O <=> AMP + Phosphoenolpyruvate + Orthophosphate (R00199, EC 2.7.9.2). Catalysed by pyruvate, water dikinase: ppsA (LTS72_07500). Alternatively: ATP + Pyruvate + Orthophosphate <=> AMP + Phosphoenolpyruvate + Diphosphate (R00206, EC 2.7.9.1). Catalysed by pyruvate, orthophosphate dikinase: LTS72_03540.
3. Phosphoenolpyruvate <=> Oxaloacetate. Reaction R00345 (ppc), as in step 1 of module M00168.
- Alternative to steps 2-3: Pyruvate <=> Oxaloacetate. ATP + Pyruvate + HCO3- <=> ADP + Orthophosphate + Oxaloacetate (R00344, EC 6.4.1.1). Catalysed by pyruvate carboxylase: LTS72_16390.
4. Oxaloacetate <=> (S)-Malate. Reaction R00342 (LTS72_04315), as in step 2 of module M00168.
5. (S)-Malate <=> Fumarate. (S)-Malate <=> Fumarate + H2O (R01082, EC 4.2.1.2). Catalysed by fumarate hydratase, class II: LTS72_03345.
6. Fumarate <=> Succinate. Quinone + Succinate <=> Hydroquinone + Fumarate (R02164, EC 1.3.5.1). Catalysed by succinate dehydrogenase flavoprotein subunit: sdhA (LTS72_19505), LTS72_23375; succinate dehydrogenase iron-sulfur subunit: LTS72_19510, LTS72_23380; succinate dehydrogenase cytochrome b subunit: sdhC (LTS72_19495); succinate dehydrogenase membrane anchor subunit: LTS72_19500.
7. Succinate <=> Succinyl-CoA. ATP + Succinate + CoA <=> ADP + Orthophosphate + Succinyl-CoA (R00405, EC 6.2.1.5). Catalysed by succinyl-CoA synthetase alpha subunit: sucD (LTS72_02435); succinyl-CoA synthetase beta subunit: sucC (LTS72_02430).
8. Succinyl-CoA <=> 2-Oxoglutarate. 2 Reduced ferredoxin + Succinyl-CoA + CO2 + 2 H+ <=> 2 Oxidized ferredoxin + 2-Oxoglutarate + CoA (R01197, EC 1.2.7.11, 1.2.7.3). Catalysed by 2-oxoglutarate/2-oxoacid ferredoxin oxidoreductase subunit alpha: LTS72_05800; 2-oxoglutarate/2-oxoacid ferredoxin oxidoreductase subunit beta: LTS72_05805.
9. 2-Oxoglutarate <=> Isocitrate. Reaction R00267.
10. Isocitrate <=> cis-Aconitate. Reaction R01900.
11. cis-Aconitate <=> Citrate. Reaction R01325.
12. Citrate <=> (3S)-Citryl-CoA. Reaction R01322.
13. (3S)-Citryl-CoA <=> Oxaloacetate + Acetyl-CoA. Reaction R00354.

[F420 biosynthesis, archaea (module M00378, partly present)]
1. 5-Amino-6-(1-D-ribitylamino)uracil <=> 5-Amino-5-(4-hydroxybenzyl)-6-(D-ribitylimino)-5,6-dihydrouracil. 5-Amino-6-(1-D-ribitylamino)uracil + L-Tyrosine + S-Adenosyl-L-methionine <=> 5-Amino-5-(4-hydroxybenzyl)-6-(D-ribitylimino)-5,6-dihydrouracil + Iminoglycine + L-Methionine + 5'-Deoxyadenosine (R12161, EC 2.5.1.147). Catalysed by FO synthase: LTS72_03905.
2. 5-Amino-5-(4-hydroxybenzyl)-6-(D-ribitylimino)-5,6-dihydrouracil <=> 7,8-Didemethyl-8-hydroxy-5-deazariboflavin. 5-Amino-5-(4-hydroxybenzyl)-6-(D-ribitylimino)-5,6-dihydrouracil + S-Adenosyl-L-methionine <=> 7,8-Didemethyl-8-hydroxy-5-deazariboflavin + Ammonia + L-Methionine + 5'-Deoxyadenosine (R12162, EC 4.3.1.32). Catalysed by FO synthase: LTS72_03905.
3. New starting compound: (2S)-2-Phospholactate <=> (2S)-Lactyl-2-diphospho-5'-guanosine. (2S)-2-Phospholactate + GTP <=> (2S)-Lactyl-2-diphospho-5'-guanosine + Diphosphate (R09397, EC 2.7.7.68). Catalysed by 2-phospho-L-lactate/phosphoenolpyruvate guanylyltransferase: cofC (LTS72_16475).
4. (2S)-Lactyl-2-diphospho-5'-guanosine + 7,8-Didemethyl-8-hydroxy-5-deazariboflavin <=> Coenzyme F420-0. 7,8-Didemethyl-8-hydroxy-5-deazariboflavin + (2S)-Lactyl-2-diphospho-5'-guanosine <=> Coenzyme F420-0 + GMP (R09398, EC 2.7.8.28). Catalysed by LPPG:FO 2-phospho-L-lactate transferase: cofD (LTS72_18965).
5. Coenzyme F420-0 <=> Coenzyme F420-1. Reaction R09399.
6. Coenzyme F420-1 <=> Coenzyme F420. Reaction R09400.

[Further reactions]
- Acetyl-CoA <=> Malonyl-CoA. ATP + Acetyl-CoA + HCO3- <=> ADP + Orthophosphate + Malonyl-CoA (R00742, EC 6.4.1.2). Catalysed by acetyl-CoA carboxylase biotin carboxyl carrier protein: LTS72_18610; acetyl-CoA/propionyl-CoA/long-chain acyl-CoA carboxylase, biotin carboxylase, biotin carboxyl carrier protein: LTS72_19145; acetyl-CoA/propionyl-CoA carboxylase carboxyl transferase subunit: LTS72_07810.
- 3-Hydroxypropionyl-CoA <=> Propenoyl-CoA. 3-Hydroxypropionyl-CoA <=> Propenoyl-CoA + H2O (R03045, EC 4.2.1.17). Catalysed by enoyl-CoA hydratase: LTS72_03200, LTS72_12965, LTS72_16845; 3-hydroxyacyl-CoA dehydrogenase / enoyl-CoA hydratase / 3-hydroxybutyryl-CoA epimerase: LTS72_01920.
- Propanoyl-CoA <=> (S)-Methylmalonyl-CoA. ATP + Propanoyl-CoA + HCO3- <=> ADP + Orthophosphate + (S)-Methylmalonyl-CoA (R01859, EC 6.4.1.3). Catalysed by acetyl-CoA/propionyl-CoA/long-chain acyl-CoA carboxylase, biotin carboxylase, biotin carboxyl carrier protein: LTS72_19145; acetyl-CoA/propionyl-CoA carboxylase carboxyl transferase subunit: LTS72_07810; propionyl-CoA/long-chain acyl-CoA carboxylase carboxyl transferase subunit: LTS72_19115; acyl-CoA carboxylase epsilon subunit: LTS72_19120.
- (S)-Methylmalonyl-CoA <=> (R)-Methylmalonyl-CoA. (R)-Methylmalonyl-CoA <=> (S)-Methylmalonyl-CoA (R02765, EC 5.1.99.1). Catalysed by methylmalonyl-CoA/ethylmalonyl-CoA epimerase: mce (LTS72_04955).
- (R)-Methylmalonyl-CoA <=> Succinyl-CoA (R00833, EC 5.4.99.2). Catalysed by methylmalonyl-CoA mutase: scpA (LTS72_12810), mutA (LTS72_12815); methylmalonyl-CoA mutase, N-terminal domain: LTS72_01230; methylmalonyl-CoA mutase, C-terminal domain: LTS72_01235.
- Crotonoyl-CoA <=> (S)-3-Hydroxybutanoyl-CoA. (S)-3-Hydroxybutanoyl-CoA <=> Crotonoyl-CoA + H2O (R03026, EC 4.2.1.17). Catalysed by enoyl-CoA hydratase: LTS72_03200, LTS72_12965, LTS72_16845; 3-hydroxyacyl-CoA dehydrogenase / enoyl-CoA hydratase / 3-hydroxybutyryl-CoA epimerase: LTS72_01920.
- (S)-3-Hydroxybutanoyl-CoA <=> Acetoacetyl-CoA. (S)-3-Hydroxybutanoyl-CoA + NAD+ <=> Acetoacetyl-CoA + NADH + H+ (R01975, EC 1.1.1.35). Catalysed by 3-hydroxyacyl-CoA dehydrogenase / enoyl-CoA hydratase / 3-hydroxybutyryl-CoA epimerase: LTS72_01920.
- Acetoacetyl-CoA <=> Acetyl-CoA. 2 Acetyl-CoA <=> CoA + Acetoacetyl-CoA (R00238, EC 2.3.1.16, 2.3.1.9). Catalysed by acetyl-CoA C-acetyltransferase: LTS72_00055, LTS72_01325, LTS72_01915, LTS72_02225, LTS72_03215, LTS72_04960, LTS72_05115, LTS72_10510, LTS72_23410, LTS72_27985, LTS72_28060; acetyl-CoA acyltransferase: LTS72_27985, LTS72_28060, LTS72_01580, LTS72_03695, LTS72_15150.
- 2-Hydroxy-2,4-pentadienoate <=> 4-Hydroxy-2-oxopentanoate. 2-Hydroxy-2,4-pentadienoate + H2O <=> 4-Hydroxy-2-oxopentanoate (R02601, EC 4.2.1.80). Catalysed by 2-keto-4-pentenoate hydratase: LTS72_28125.
- Acetaldehyde <=> Acetyl-CoA. Acetaldehyde + CoA + NAD+ <=> Acetyl-CoA + NADH + H+ (R00228, EC 1.2.1.10). Catalysed by acetaldehyde dehydrogenase / alcohol dehydrogenase: adhE (LTS72_17155); acetaldehyde dehydrogenase: LTS72_28130.
- (2S)-Ethylmalonyl-CoA <=> (2R)-Ethylmalonyl-CoA (R09979, EC 5.1.99.1). Catalysed by methylmalonyl-CoA/ethylmalonyl-CoA epimerase: mce.
- 2-Oxoglutarate <=> L-Glutamate. L-Glutamate + NADP+ + H2O <=> 2-Oxoglutarate + Ammonia + NADPH + H+ (R00248, EC 1.4.1.13). Catalysed by glutamate synthase (NADPH) large chain: gltB (LTS72_25545); glutamate synthase (NADPH) small chain: LTS72_25550.
- 5-Aminopentanoate <=> 5-Oxopentanoate. 5-Aminopentanoate + 2-Oxoglutarate <=> 5-Oxopentanoate + L-Glutamate (R02274, EC 2.6.1.48). Catalysed by 4-aminobutyrate aminotransferase / (S)-3-amino-2-methylpropionate transaminase / 5-aminovalerate transaminase: gabT (LTS72_13825).
- 5-Oxopentanoate <=> Glutarate. 5-Oxopentanoate + NAD+ + H2O <=> Glutarate + NADH + H+ (R02401, EC 1.2.1.20). Catalysed by succinate-semialdehyde dehydrogenase / glutarate-semialdehyde dehydrogenase: LTS72_17640, LTS72_23490, LTS72_26440.
- Glycine <=> L-Serine. 5,10-Methylenetetrahydrofolate + Glycine + H2O <=> Tetrahydrofolate + L-Serine (R00945, EC 2.1.2.1). Catalysed by glycine hydroxymethyltransferase: LTS72_03310.
- D-Glycerate <=> 2-Phospho-D-glycerate. D-Glycerate + ATP <=> 2-Phospho-D-glycerate + ADP (R08572, EC 2.7.1.165). Catalysed by glycerate 2-kinase: LTS72_00375, LTS72_08370.
- 2-Phospho-D-glycerate <=> Phosphoenolpyruvate. 2-Phospho-D-glycerate <=> Phosphoenolpyruvate + H2O (R00658, EC 4.2.1.11). Catalysed by enolase 1/2/3: eno (LTS72_02945).
- 2-Hydroxy-6-ketononatrienedioate <=> 2-Hydroxy-2,4-pentadienoate. 2-Hydroxy-6-ketononatrienedioate + H2O <=> 2-Hydroxy-2,4-pentadienoate + Fumarate (R06789, EC 3.7.1.14). Catalysed by 2-hydroxy-6-oxonona-2,4-dienedioate hydrolase: LTS72_01380.
- 4-Methylbenzyl alcohol <=> p-Tolualdehyde. 4-Methylbenzyl alcohol + NAD+ <=> p-Tolualdehyde + NADH + H+ (R05282, EC 1.1.1.90). Catalysed by aryl-alcohol dehydrogenase: LTS72_17480.
- 2-Methylbenzyl alcohol <=> 2-Methylbenzaldehyde. 2-Methylbenzyl alcohol + NAD+ <=> 2-Methylbenzaldehyde + NADH + H+ (R05348, EC 1.1.1.90). Catalysed by aryl-alcohol dehydrogenase: LTS72_17480.
- 3-Methylbenzyl alcohol <=> 3-Methylbenzaldehyde. 3-Methylbenzyl alcohol + NAD+ <=> 3-Methylbenzaldehyde + NADH + H+ (R05347, EC 1.1.1.90). Catalysed by aryl-alcohol dehydrogenase: LTS72_17480.
- Phenylacetyl-CoA <=> 2-(1,2-Epoxy-1,2-dihydrophenyl)acetyl-CoA. Phenylacetyl-CoA + Oxygen + NADPH + H+ <=> 2-(1,2-Epoxy-1,2-dihydrophenyl)acetyl-CoA + H2O + NADP+ (R09838, EC 1.14.13.149). Catalysed by ring-1,2-phenylacetyl-CoA epoxidase subunit PaaE: LTS72_09340.
- 5-Carboxy-2-pentenoyl-CoA <=> (3S)-3-Hydroxyadipyl-CoA. 5-Carboxy-2-pentenoyl-CoA + H2O <=> (3S)-3-Hydroxyadipyl-CoA (R06942, EC 4.2.1.17). Catalysed by enoyl-CoA hydratase: LTS72_03200, LTS72_12965, LTS72_16845; 3-hydroxyacyl-CoA dehydrogenase / enoyl-CoA hydratase / 3-hydroxybutyryl-CoA epimerase: LTS72_01920.
- (3S)-3-Hydroxyadipyl-CoA <=> 3-Oxoadipyl-CoA. (3S)-3-Hydroxyadipyl-CoA + NAD+ <=> 3-Oxoadipyl-CoA + NADH + H+ (R06941, EC 1.1.1.157, 1.1.1.35). Catalysed by 3-hydroxybutyryl-CoA dehydrogenase: LTS72_11560, LTS72_17190, LTS72_22010; 3-hydroxyacyl-CoA dehydrogenase / enoyl-CoA hydratase / 3-hydroxybutyryl-CoA epimerase: LTS72_01920.
- 3-Oxoadipyl-CoA <=> Succinyl-CoA. Succinyl-CoA + Acetyl-CoA <=> CoA + 3-Oxoadipyl-CoA (R00829, EC 2.3.1.16). Catalysed by acetyl-CoA acyltransferase: LTS72_27985, LTS72_28060, LTS72_01580, LTS72_03695, LTS72_15150.
- Acetate <=> Acetyl-CoA. ATP + Acetate + CoA <=> AMP + Diphosphate + Acetyl-CoA (R00235, EC 6.2.1.1). Catalysed by acetyl-CoA synthetase: acsA (LTS72_07015), acs (LTS72_27265).
- (2R)-3-Sulfolactate <=> 3-Sulfopyruvate. (2R)-3-Sulfolactate + NAD+ <=> 3-Sulfopyruvate + NADH + H+ (R07136, EC 1.1.1.37). Catalysed by malate dehydrogenase: LTS72_04315.
- L-Aspartate <=> 4-Phospho-L-aspartate. ATP + L-Aspartate <=> ADP + 4-Phospho-L-aspartate (R00480, EC 2.7.2.4). Catalysed by aspartate kinase: LTS72_26750.
- 4-Phospho-L-aspartate <=> L-Aspartate 4-semialdehyde. L-Aspartate 4-semialdehyde + Orthophosphate + NADP+ <=> 4-Phospho-L-aspartate + NADPH + H+ (R02291, EC 1.2.1.11). Catalysed by aspartate-semialdehyde dehydrogenase: LTS72_26755.
- 3-Oxopropanoate <=> Acetyl-CoA. 3-Oxopropanoate + CoA + NAD+ <=> Acetyl-CoA + CO2 + NADH + H+ (R00705, EC 1.2.1.18, 1.2.1.27). Catalysed by malonate-semialdehyde dehydrogenase (acetylating) / methylmalonate-semialdehyde dehydrogenase: LTS72_20260.
- 3-Oxopropanoate <=> Acetyl-CoA. 3-Oxopropanoate + CoA + NADP+ <=> Acetyl-CoA + CO2 + NADPH + H+ (R00706, EC 1.2.1.18). Catalysed by malonate-semialdehyde dehydrogenase (acetylating) / methylmalonate-semialdehyde dehydrogenase: LTS72_20260.
- D-Fructose 6-phosphate <=> D-Fructose 1,6-bisphosphate. ATP + D-Fructose 6-phosphate <=> ADP + D-Fructose 1,6-bisphosphate (R00756, EC 2.7.1.11). Catalysed by 6-phosphofructokinase 2: LTS72_07045; ATP-dependent phosphofructokinase / diphosphate-dependent phosphofructokinase: LTS72_07495, LTS72_16640.
- Sulfate <=> Adenylyl sulfate. ATP + Sulfate <=> Diphosphate + Adenylyl sulfate (R00529, EC 2.7.7.4). Catalysed by bifunctional enzyme CysN/CysC: cysC (LTS72_04695).
- Adenylyl sulfate <=> 3'-Phosphoadenylyl sulfate. ATP + Adenylyl sulfate <=> ADP + 3'-Phosphoadenylyl sulfate (R00509, EC 2.7.1.25). Catalysed by bifunctional enzyme CysN/CysC: cysC.
- Benzyl alcohol <=> Benzaldehyde. Benzyl alcohol + NAD+ <=> Benzaldehyde + NADH + H+ (R01763, EC 1.1.1.90). Catalysed by aryl-alcohol dehydrogenase: LTS72_17480.
- (S)-Malate <=> Oxaloacetate. (S)-Malate + Quinone <=> Oxaloacetate + Hydroquinone (R00361, EC 1.1.5.4). Catalysed by malate dehydrogenase (quinone): mqo (LTS72_15365).
- Acetaldehyde <=> Acetate. Acetaldehyde + NAD+ + H2O <=> Acetate + NADH + H+ (R00710, EC 1.2.1.3). Catalysed by aldehyde dehydrogenase (NAD+): LTS72_00525, LTS72_01720, LTS72_04050, LTS72_05430, LTS72_23565, LTS72_24070.
- Acetaldehyde <=> Acetate. Acetaldehyde + NADP+ + H2O <=> Acetate + NADPH + H+ (R00711, EC 1.2.1.-). Catalysed by aldehyde dehydrogenase: LTS72_22070.
- Glycolate <=> Glyoxylate. Glycolate + Oxygen <=> Glyoxylate + Hydrogen peroxide (R00475, EC 1.1.3.15). Catalysed by glycolate dehydrogenase FAD-linked subunit: LTS72_04405, LTS72_07455.
- Glycolate <=> Glyoxylate. Glycolate + Acceptor <=> Glyoxylate + Reduced acceptor (R00476, EC 1.1.99.14). Catalysed by glycolate dehydrogenase FAD-linked subunit: LTS72_04405, LTS72_07455.
- Succinate + 2-Hydroxy-2,4-pentadienoate <=> 2-Hydroxy-6-oxonona-2,4-diene-1,9-dioate. 2-Hydroxy-2,4-pentadienoate + Succinate <=> 2-Hydroxy-6-oxonona-2,4-diene-1,9-dioate + H2O (R02603, EC 3.7.1.14). Catalysed by 2-hydroxy-6-oxonona-2,4-dienedioate hydrolase: LTS72_01380.
- (S)-Malate <=> Glyoxylate. (S)-Malate + CoA <=> Acetyl-CoA + H2O + Glyoxylate (R00472, EC 2.3.3.9). Catalysed by malate synthase: LTS72_10660.
- Pyruvate <=> Phosphoenolpyruvate. ATP + Pyruvate <=> ADP + Phosphoenolpyruvate (R00200, EC 2.7.1.40). Catalysed by pyruvate kinase: pyk (LTS72_12200).
- Phosphoenolpyruvate <=> Enolpyruvoyl-2-diphospho-5'-guanosine. Phosphoenolpyruvate + GTP <=> Enolpyruvoyl-2-diphospho-5'-guanosine + Diphosphate (R12646, EC 2.7.7.105). Catalysed by 2-phospho-L-lactate/phosphoenolpyruvate guanylyltransferase: cofC.
- Enolpyruvoyl-2-diphospho-5'-guanosine + 7,8-Didemethyl-8-hydroxy-5-deazariboflavin <=> Dehydro coenzyme F420-0. Enolpyruvoyl-2-diphospho-5'-guanosine + 7,8-Didemethyl-8-hydroxy-5-deazariboflavin <=> GMP + Dehydro coenzyme F420-0 (R12648, EC 2.7.8.28). Catalysed by LPPG:FO 2-phospho-L-lactate transferase: cofD.
- Pyruvate <=> Acetyl-CoA. Pyruvate + CoA + NAD+ <=> Acetyl-CoA + CO2 + NADH + H+ (R00209, EC 1.2.1.104). Catalysed by pyruvate dehydrogenase E1 component subunit alpha: pdhA (LTS72_07010); pyruvate dehydrogenase E1 component subunit beta: LTS72_07005; pyruvate dehydrogenase E1 component: aceE (LTS72_07845); dihydrolipoyl dehydrogenase: lpdA (LTS72_22040); pyruvate dehydrogenase E2 component (dihydrolipoyllysine-residue acetyltransferase): LTS72_07000, sucB (LTS72_08300).
- Succinate semialdehyde <=> Succinate. Succinate semialdehyde + NAD+ + H2O <=> Succinate + NADH + H+ (R00713, EC 1.2.1.16). Catalysed by succinate-semialdehyde dehydrogenase / glutarate-semialdehyde dehydrogenase: LTS72_17640, LTS72_23490, LTS72_26440.
- Succinate semialdehyde <=> Succinate. Succinate semialdehyde + NADP+ + H2O <=> Succinate + NADPH + H+ (R00714, EC 1.2.1.16, 1.2.1.79). Catalysed by succinate-semialdehyde dehydrogenase / glutarate-semialdehyde dehydrogenase: LTS72_17640, LTS72_23490, LTS72_26440.
- (S)-3-Hydroxybutanoyl-CoA <=> Acetoacetyl-CoA. (S)-3-Hydroxybutanoyl-CoA + NADP+ <=> Acetoacetyl-CoA + NADPH + H+ (R01976, EC 1.1.1.157). Catalysed by 3-hydroxybutyryl-CoA dehydrogenase: LTS72_11560, LTS72_17190, LTS72_22010.
- Oxaloacetate <=> Phosphoenolpyruvate. GTP + Oxaloacetate <=> GDP + Phosphoenolpyruvate + CO2 (R00431, EC 4.1.1.32). Catalysed by phosphoenolpyruvate carboxykinase (GTP): LTS72_23675.
